iECW_1372 (Elkiscoming/network-science): Anaplerotic Reactions
Organism: an organism or community that the file does not name
8 reactions and 10 genes.

reaction | equation | compartment | EC | gene rule | PMID
ICL: Isocitrate lyase | Isocitrate => Succinate + Glyoxylate | cytosol | 4.1.3.1 | aceA | -
MALS: Malate synthase | H2O + Acetyl-CoA + Glyoxylate => L-Malate + CoA + H+ | cytosol | 2.3.3.9 | aceB or glcB | -
ME1: Malic enzyme (NAD) | L-Malate + NAD+ => CO2 + NADH + Pyruvate | cytosol | 1.1.1.38, 1.1.1.39 | maeA | -
ME2: Malic enzyme (NADP) | L-Malate + NADP+ => NADPH + CO2 + Pyruvate | cytosol | 1.1.1.40 | maeB | -
PPA: Inorganic diphosphatase | Diphosphate + H2O => 2 Phosphate + H+ | cytosol | 3.6.1.1 | surE or ppa or ppx | -
PPA2: Inorganic triphosphatase | Inorganic triphosphate + H2O => Diphosphate + Phosphate + H+ | cytosol | 3.6.1.25 | ppx or surE | -
PPC: Phosphoenolpyruvate carboxylase | H2O + CO2 + Phosphoenolpyruvate => H+ + Oxaloacetate + Phosphate | cytosol | 4.1.1.31 | ppc | -
PPCK: Phosphoenolpyruvate carboxykinase | Oxaloacetate + ATP => Phosphoenolpyruvate + CO2 + ADP | cytosol | 4.1.1.49 | pck | -